One subsystem of Phenylobacterium-zucineum (paromita98/RECONSTRUCTION-OF-GENOME-SCALE-METABOLIC-MODEL), a genome-scale metabolic model of Phenylobacterium zucineum: 4 reactions and 3 genes.

1. L-Leucine:2-oxoglutarate aminotransferase, EC 2.6.1.42
   2-Oxoglutarate + L-Leucine <-> L-Glutamate + 4MOP  (cytosol)
   Genes: NC_011144_1_2259604_2258531 or NC_011144_1_2675833_2674814
   KEGG R01090; MetaNetX MNXR96229

2. L-Valine:2-oxoglutarate aminotransferase, EC 2.6.1.42
   2-Oxoglutarate + L-Valine <-> L-Glutamate + 3-Methyl-2-oxobutanoate  (cytosol)
   Genes: NC_011144_1_2259604_2258531 or NC_011144_1_2675833_2674814
   KEGG R01214; MetaNetX MNXR96230

3. L-Isoleucine:2-oxoglutarate aminotransferase, EC 2.6.1.42
   2-Oxoglutarate + L-Isoleucine <-> L-Glutamate + 3MOP  (cytosol)
   Genes: NC_011144_1_2259604_2258531 or NC_011144_1_2675833_2674814
   KEGG R02199; MetaNetX MNXR96228

4. 2-oxobutanoate:ferredoxin 2-oxidoreductase (CoA-propionylating), EC 1.2.7.1, 1.2.7.2
   CoA + 2-Oxobutyrate + 2 Oxidizedferredoxin -> CO2 + H+ + Propionyl-CoA + 2 Reducedferredoxin  (cytosol)
   Genes: NC_011143_1_152182_150575

Genes: NC_011144_1_2259604_2258531, NC_011144_1_2675833_2674814, NC_011143_1_152182_150575

Subsystem: L-leucine degradation V (oxidative Stickland reaction)